One subsystem of Listeria monocytogenes J0161 SEED model (ModelSEED/ProjectNotebooks), a genome-scale metabolic model of Listeria monocytogenes J0161: 4 reactions and 4 genes.

- Glucose-1-phosphate + TTP ⇌ PPi + dTDPglucose in the cytosol. dTTP:alpha-D-glucose-1-phosphate thymidylyltransferase (EC 2.7.7.24), encoded by peg.2480.
- dTDPglucose → H2O + dTDP-4-oxo-6-deoxy-D-glucose in the cytosol. dTDPglucose 4,6-hydro-lyase (EC 4.2.1.46), encoded by peg.2478.
- dTDP-4-oxo-6-deoxy-D-glucose ⇌ dTDP-4-oxo-L-rhamnose in the cytosol. dTDP-4-dehydro-6-deoxy-D-glucose 3,5-epimerase (EC 5.1.3.13), encoded by peg.2479.
- NADP + dTDP-rhamnose ⇌ NADPH + H+ + dTDP-4-oxo-L-rhamnose in the cytosol. dTDP-6-deoxy-L-mannose:NADP+ 4-oxidoreductase (EC 1.1.1.133), encoded by peg.2477.

Subsystem: dTDP-rhamnose synthesis